A KEGG organism pathway
Organism: Hymenobacter sp. APR13 (Prokaryotes > Bacteria > Bacteroidota > Hymenobacter)
Genes are placed on KEGG's reference pathway by orthology. The organism may not use every step.

## Reaction sequence 1
(1) L-Serine <=> O-Acetyl-L-serine. L-Serine + Acetyl-CoA <=> O-Acetyl-L-serine + CoA (R00586, EC 2.3.1.30). Catalysed by serine O-acetyltransferase: N008_04035.
(2) O-Acetyl-L-serine + Hydrogen sulfide => L-Cysteine. O-Acetyl-L-serine + Hydrogen sulfide <=> L-Cysteine + Acetate (R00897, EC 2.5.1.47). Catalysed by cysteine synthase: N008_04040.

## Reaction sequence 2
(1) L-Serine + L-Homocysteine => L-Cystathionine. L-Serine + L-Homocysteine <=> L-Cystathionine + H2O (R01290, EC 4.2.1.22). Catalysed by cystathionine beta-synthase: N008_04785.
(2) L-Cystathionine <=> L-Cysteine. L-Cystathionine + H2O <=> L-Cysteine + Ammonia + 2-Oxobutanoate (R01001, EC 4.4.1.1). Catalysed by cystathionine gamma-lyase: N008_12435.

## Reaction sequence 3 (genes listed for only part of it)
(1) L-Aspartate => 4-Phospho-L-aspartate. ATP + L-Aspartate <=> ADP + 4-Phospho-L-aspartate (R00480, EC 2.7.2.4). Catalysed by aspartate kinase: N008_01410, N008_19285; bifunctional aspartokinase / homoserine dehydrogenase 1: N008_08750.
(2) 4-Phospho-L-aspartate => L-Aspartate 4-semialdehyde. L-Aspartate 4-semialdehyde + Orthophosphate + NADP+ <=> 4-Phospho-L-aspartate + NADPH + H+ (R02291, EC 1.2.1.11). Catalysed by aspartate-semialdehyde dehydrogenase: N008_05680.
(3) L-Aspartate 4-semialdehyde <=> L-Homoserine. L-Homoserine + NAD+ <=> L-Aspartate 4-semialdehyde + NADH + H+ (R01773, EC 1.1.1.3). Catalysed by homoserine dehydrogenase: N008_05745; bifunctional aspartokinase / homoserine dehydrogenase 1: N008_08750. Alternatively: L-Homoserine + NADP+ <=> L-Aspartate 4-semialdehyde + NADPH + H+ (R01775, EC 1.1.1.3). Catalysed by homoserine dehydrogenase: N008_05745; bifunctional aspartokinase / homoserine dehydrogenase 1: N008_08750.
(4) L-Homoserine <=> O-Succinyl-L-homoserine. Succinyl-CoA + L-Homoserine <=> CoA + O-Succinyl-L-homoserine (R01777, EC 2.3.1.46). Catalysed by homoserine O-acetyltransferase/O-succinyltransferase: N008_05740.
(5) O-Succinyl-L-homoserine => L-Cystathionine. Reaction R03260. No gene is listed for this step.
(6) From the product of step 3: L-Homoserine => O-Phospho-L-homoserine. ATP + L-Homoserine <=> ADP + O-Phospho-L-homoserine (R01771, EC 2.7.1.39). Catalysed by homoserine kinase: N008_08745.
(7) O-Phospho-L-homoserine => L-Cystathionine. Reaction R13363. No gene is listed for this step.
(8) L-Cystathionine => L-Homocysteine. Reaction R01286. No gene is listed for this step.
(9) L-Homocysteine => L-Methionine. 5-Methyltetrahydrofolate + L-Homocysteine <=> Tetrahydrofolate + L-Methionine (R00946, EC 2.1.1.13). Catalysed by 5-methyltetrahydrofolate--homocysteine methyltransferase: N008_09100.

## Reaction sequence 4 (genes listed for only part of it)
(1) L-Methionine => S-Adenosyl-L-methionine. Orthophosphate + Diphosphate + S-Adenosyl-L-methionine <=> ATP + L-Methionine + H2O (R00177, EC 2.5.1.6). Catalysed by S-adenosylmethionine synthetase: N008_10970.
(2) S-Adenosyl-L-methionine => S-Adenosyl-L-homocysteine. Reaction R04858. No gene is listed for this step.
(3) S-Adenosyl-L-homocysteine => L-Homocysteine. S-Adenosyl-L-homocysteine + H2O <=> Adenosine + L-Homocysteine (R00192, EC 3.13.2.1). Catalysed by adenosylhomocysteinase: N008_11185.
(4) L-Serine + L-Homocysteine => L-Cystathionine. Reaction R01290 (N008_04785), as in step 1 of reaction sequence 2.

## Further reactions
  S-Adenosyl-L-methionine => S-Adenosylmethioninamine. S-Adenosyl-L-methionine + H+ <=> S-Adenosylmethioninamine + CO2 (R00178, EC 4.1.1.50). Catalysed by S-adenosylmethionine decarboxylase: N008_02605.
  S-Adenosylmethioninamine => 5'-Methylthioadenosine. S-Adenosylmethioninamine + Putrescine <=> 5'-Methylthioadenosine + Spermidine (R01920, EC 2.5.1.16). Catalysed by spermidine synthase: N008_02625, N008_11045.
  L-Methionine => Methanethiol. L-Methionine + H2O <=> Methanethiol + Ammonia + 2-Oxobutanoate (R00654, EC 4.4.1.11). Catalysed by methionine-gamma-lyase: N008_14685.
  Methanethiol => L-Methionine. O-Acetyl-L-homoserine + Methanethiol <=> L-Methionine + Acetate (R00651, EC 2.5.1.49). Catalysed by O-acetylhomoserine (thiol)-lyase: N008_05735.
  L-Homoserine => O-Acetyl-L-homoserine. Acetyl-CoA + L-Homoserine <=> CoA + O-Acetyl-L-homoserine (R01776, EC 2.3.1.31). Catalysed by homoserine O-acetyltransferase/O-succinyltransferase: N008_05740.
  O-Acetyl-L-homoserine => L-Homocysteine. O-Acetyl-L-homoserine + Hydrogen sulfide <=> L-Homocysteine + Acetate (R01287, EC 2.5.1.49). Catalysed by O-acetylhomoserine (thiol)-lyase: N008_05735.
  O-Acetyl-L-homoserine => L-Homocysteine. O-Acetyl-L-homoserine + Thiosulfate + Thioredoxin + H+ <=> L-Homocysteine + Sulfite + Thioredoxin disulfide + Acetate (R02026). Catalysed by O-acetylhomoserine (thiol)-lyase: N008_05735.
  2-Oxobutanoate <=> (S)-2-Aminobutanoate. (S)-2-Aminobutanoate + 2-Oxoglutarate <=> 2-Oxobutanoate + L-Glutamate (R10991, EC 2.6.1.42). Catalysed by branched-chain amino acid aminotransferase: N008_13185.
  L-Cysteine <=> Pyruvate. L-Cysteine + H2O <=> Hydrogen sulfide + Pyruvate + Ammonia (R00782, EC 4.4.1.1). Catalysed by cystathionine gamma-lyase: N008_12435.
  3-Sulfino-L-alanine => 3-Sulfinylpyruvate. 3-Sulfino-L-alanine + 2-Oxoglutarate <=> 3-Sulfinylpyruvate + L-Glutamate (R02619, EC 2.6.1.1). Catalysed by aspartate aminotransferase: N008_03005, N008_04960, N008_14965, N008_19200.
  L-Cysteine <=> Mercaptopyruvate. L-Cysteine + 2-Oxoglutarate <=> Mercaptopyruvate + Glutamate (R00896, EC 2.6.1.1). Catalysed by aspartate aminotransferase: N008_03005, N008_04960, N008_14965, N008_19200.
  L-Cysteate <=> 3-Sulfopyruvate. L-Cysteate + 2-Oxoglutarate <=> 3-Sulfopyruvate + L-Glutamate (R02433, EC 2.6.1.1). Catalysed by aspartate aminotransferase: N008_03005, N008_04960, N008_14965, N008_19200.
  L-Cystine => Thiocysteine. L-Cystine + H2O <=> Pyruvate + Ammonia + Thiocysteine (R02408, EC 4.4.1.1). Catalysed by cystathionine gamma-lyase: N008_12435.
  L-Serine => Dehydroalanine. L-Serine <=> Dehydroalanine + H2O (R00590, EC 4.3.1.17). Catalysed by L-serine dehydratase: N008_06525, N008_17615.
  O-Phospho-L-serine <=> 3-Phosphonooxypyruvate. O-Phospho-L-serine + 2-Oxoglutarate <=> 3-Phosphonooxypyruvate + L-Glutamate (R04173, EC 2.6.1.52). Catalysed by phosphoserine aminotransferase: N008_00860.
  3-Phosphonooxypyruvate <=> 3-Phospho-D-glycerate. 3-Phospho-D-glycerate + NAD+ <=> 3-Phosphonooxypyruvate + NADH + H+ (R01513, EC 1.1.1.95). Catalysed by D-3-phosphoglycerate dehydrogenase / 2-oxoglutarate reductase: N008_13775, N008_19595.
  O-Phospho-L-serine => L-Cysteine. O-Phospho-L-serine + Hydrogen sulfide <=> L-Cysteine + Orthophosphate (R07274, EC 2.5.1.47). Catalysed by cysteine synthase: N008_04040.
  L-Methionine S-oxide => L-Methionine. L-Methionine + Thioredoxin disulfide + H2O <=> L-Methionine S-oxide + Thioredoxin (R02025, EC 1.8.4.14). Catalysed by L-methionine (R)-S-oxide reductase: N008_07570.
  (2R)-3-Sulfolactate <=> 3-Sulfopyruvate. (2R)-3-Sulfolactate + NAD+ <=> 3-Sulfopyruvate + NADH + H+ (R07136, EC 1.1.1.37). Catalysed by malate dehydrogenase: N008_03740.

## Compounds on the reference map, across all species
S-Adenosyl-L-methionine; S-Adenosyl-L-homocysteine; Pyruvate; L-Alanine; L-Aspartate; Glutathione; Sulfate; L-Serine; L-Methionine; Sulfite; L-Cysteine; 2-Oxobutanoate; L-Homocysteine; 5'-Methylthioadenosine; 3-Phospho-D-glycerate; L-Homoserine; Hydrogen sulfide; Methanethiol; L-Aspartate 4-semialdehyde; L-Cystine; L-Cysteate; 3-Sulfino-L-alanine; D-Cysteine; Mercaptopyruvate; O-Acetyl-L-serine; O-Phospho-L-serine; O-Acetyl-L-homoserine; O-Phospho-L-homoserine; O-Succinyl-L-homoserine; S-Adenosylmethioninamine; 4-Methylthio-2-oxobutanoic acid; 1-Aminocyclopropane-1-carboxylate; L-Homocystine; Thiocysteine; Dehydroalanine; L-Cystathionine; (S)-2-Aminobutanoate; L-Methionine S-oxide; 4-Phospho-L-aspartate; 5-Methylthio-D-ribose; N-Formylmethionine; 3-Phosphonooxypyruvate; S-Inosyl-L-homocysteine; S-Ribosyl-L-homocysteine; S-Methyl-5-thio-D-ribose 1-phosphate; S-Methyl-5-thio-D-ribulose 1-phosphate; Nicotianamine; Aminoacyl-L-methionine; S-Glutathionyl-L-cysteine; 3-Sulfinylpyruvate; 3-Sulfopyruvate; 3-Mercaptolactate; S-Sulfo-L-cysteine; Ethylene; 3-(Methylthio)propanoate; Sulfur dioxide; 1-Deoxy-D-xylulose 5-phosphate; HSO3-; (S)-3-Sulfolactate; (2R)-3-Sulfolactate; 1,2-Dihydroxy-5-(methylthio)pent-1-en-3-one; 2,3-Diketo-5-methylthiopentyl-1-phosphate; 2-Hydroxy-3-keto-5-methylthiopentenyl-1-phosphate; N-Acyl-L-homoserine lactone; 5'-S-Methyl-5'-thioinosine; gamma-L-Glutamyl-L-2-aminobutyrate; Ophthalmate; S-Methyl-1-thio-D-xylulose 5-phosphate

The pathway described above: Cysteine and methionine metabolism - Hymenobacter sp. APR13
KEGG pathway hym00270
Class: Metabolism > Amino acid metabolism

Cysteine and methionine are sulfur-containing amino acids. Cysteine is synthesized from serine through different pathways in different organism groups. In bacteria and plants, cysteine is converted from serine (via acetylserine) by transfer of hydrogen sulfide. In animals, methionine-derived homocysteine is used as sulfur source and its condensation product with serine (cystathionine) is converted to cysteine. Cysteine is metabolized to pyruvate in multiple routes. Methionine is an essential amino acid, which animals cannot synthesize. In bacteria and plants, methionine is synthesized from aspartate. S-Adenosylmethionine (SAM), synthesized from methionine and ATP, is a methyl group donor in many important transfer reactions including DNA methylation for regulation of gene expression. SAM may also be used to regenerate methionine in the methionine salvage pathway.

## Modules complete in this genome
  Cysteine biosynthesis, serine => cysteine (M00021)
  Cysteine biosynthesis, homocysteine + serine => cysteine (M00338)

## Related pathways
  Glycolysis / Gluconeogenesis; Alanine, aspartate and glutamate metabolism; Glycine, serine and threonine metabolism; Valine, leucine and isoleucine biosynthesis; Taurine and hypotaurine metabolism; Glutathione metabolism; Pyruvate metabolism; Propanoate metabolism; Pantothenate and CoA biosynthesis; Terpenoid backbone biosynthesis; Sulfur metabolism
